Glycerophospholipid metabolism in Escherichia coli O157 H7 str EC1212 (part 1 of 2)
Subsystem of AGORA2 Escherichia coli O157 H7 str EC1212, a genome-scale metabolic model of Escherichia coli O157 H7 str EC1212, version 2.01. It holds 190 reactions and 30 genes.

1. 14-methyl-hexa-decanoyl-ACP[acyl-carrier-protein] transferase (AIHPDCOATA), EC 2.3.1.180
   14-methyl-hexa-decanoyl-ACP + CoA <=> acyl carrier protein + fa12coa,Anteiso-C17:0 CoA Anteisoheptadecanoyl-CoA  (cytosol)
   Genes: ECOD_RS28985 or ECOD_RS21545

2. 2-methylbutanoyl-CoA[acyl-carrier-protein] transferase (2MBCOATA), EC 2.3.1.180
   2-methylbutanoyl-CoA(4-) + acyl carrier protein <=> 2-methylbutanoyl-ACP,2-methylbutyryl-ACP + CoA  (cytosol)
   Genes: ECOD_RS28985 or ECOD_RS21545

3. 12-methyl-tetra-decanoyl-ACP[acyl-carrier-protein] transferase (AIPDCOATA), EC 2.3.1.180
   12-methyl-tetra-decanoyl-ACP + CoA <=> acyl carrier protein + fa4coa,Anteiso-C15:0 CoA Anteisopentadecanoyl-CoA  (cytosol)
   Genes: ECOD_RS21545 or ECOD_RS28985

4. 2-methylpropionyl-CoA[acyl-carrier-protein] transferase (IBCOATA), EC 2.3.1.180
   acyl carrier protein + isobutyryl-CoA(4-) <=> 2-methylpropionyl-ACP,isobutyryl-ACP + CoA  (cytosol)
   Genes: ECOD_RS21545 or ECOD_RS28985

5. 14-methyl-pentadecanoyl-ACP[acyl-carrier-protein] transferase (IHDCOATA), EC 2.3.1.180
   14-methyl-pentadecanoyl-ACP + CoA <=> acyl carrier protein + fa6coa,Iso-C16:0 CoA Isohexadecanoyl-CoA  (cytosol)
   Genes: ECOD_RS28985 or ECOD_RS21545

6. 15-methyl-hexa-decanoyl-ACP[acyl-carrier-protein] transferase (IHPDCOATA), EC 2.3.1.180
   15-methyl-hexa-decanoyl-ACP + CoA <=> acyl carrier protein + fa11coa, Iso-C17:0 CoA Isoheptadecanoyl-CoA  (cytosol)
   Genes: ECOD_RS28985 or ECOD_RS21545

7. 13-methyl-tetra-decanoyl-ACP[acyl-carrier-protein] transferase (IPDCOATA), EC 2.3.1.180
   13-methyl-tetra-decanoyl-ACP + CoA <=> acyl carrier protein + fa3coa,Iso-C15:0 CoA Isopentadecanoyl-CoA  (cytosol)
   Genes: ECOD_RS21545 or ECOD_RS28985

8. 12-methyl-tridecanoyl-ACP[acyl-carrier-protein] transferase (ITDCOATA), EC 2.3.1.180
   12-methyl-tridecanoyl-ACP + CoA <=> acyl carrier protein + fa1coa,Iso-C14:0 CoA Isotetradecanoyl-CoA  (cytosol)
   Genes: ECOD_RS21545 or ECOD_RS28985

9. 3-methylbutanoyl-CoA[acyl-carrier-protein] transferase (IVCOATA), EC 2.3.1.180
   acyl carrier protein + Isovaleryl-CoA <=> 3-methylbutanoyl-ACP,isovaleryl-ACP + CoA  (cytosol)
   Genes: ECOD_RS28985 or ECOD_RS21545

10. hexadecanoyl-ACP[acyl-carrier-protein] transferase (PMTCOATA), EC 2.3.1.180
   CoA + Palmitoyl-ACP (n-C16:0ACP) <=> acyl carrier protein + Palmitoyl-CoA (n-C16:0CoA)  (cytosol)
   Genes: ECOD_RS21545 or ECOD_RS28985

11. stearyl-ACP[acyl-carrier-protein] transferase (STCOATA), EC 2.3.1.180
   CoA + Octadecanoyl-ACP (n-C18:0ACP) <=> acyl carrier protein + Stearoyl-CoA (n-C18:0CoA)  (cytosol)
   Genes: ECOD_RS21545 or ECOD_RS28985

12. tetradecanoyl-ACP[acyl-carrier-protein] transferase (TDCOATA), EC 2.3.1.180
   CoA + Myristoyl-ACP (n-C14:0ACP) <=> acyl carrier protein + Tetradecanoyl-CoA (n-C14:0CoA)  (cytosol)
   Genes: ECOD_RS21545 or ECOD_RS28985

13. myristoyl-1-acylglycerol-3-phosphate O-acyltransferase (ACOAAGPAT140), EC 2.3.1.51
   1-tetradecanoyl-sn-glycerol 3-phosphate + Tetradecanoyl-CoA (n-C14:0CoA) => CoA + 1,2-ditetradecanoyl-sn-glycerol 3-phosphate  (cytosol)
   Genes: ECOD_RS05305

14. CDP-diacylglycerol synthetase (n-C14:0) (DASYN140), EC 2.7.7.41
   CTP + H+ + 1,2-ditetradecanoyl-sn-glycerol 3-phosphate => CDP-1,2-ditetradecanoylglycerol + Diphosphate  (cytosol)
   Genes: ECOD_RS17180 or ECOD_RS09970

15. CDP-Diacylglycerol pyrophostatase (n-C14:0) (CDAPPA140), EC 3.6.1.26
   CDP-1,2-ditetradecanoylglycerol + H2O => CMP + 2 H+ + 1,2-ditetradecanoyl-sn-glycerol 3-phosphate  (cytosol)
   Genes: ECOD_RS13955

16. Phosphatidylglycerol synthase (n-C14:0) (PGSA140), EC 2.7.8.5
   CDP-1,2-ditetradecanoylglycerol + Glycerol 3-phosphate => CMP + H+ + Phosphatidylglycerophosphate (ditetradecanoyl, n-C14:0)  (cytosol)
   Genes: ECOD_RS19015 or ECOD_RS09965

17. phosphatidylglycerol phosphate phosphatase (n-C14:0) (PGPP140), EC 3.1.3.27
   H2O + Phosphatidylglycerophosphate (ditetradecanoyl, n-C14:0) => Phosphatidylglycerol (ditetradecanoyl, n-C14:0) + phosphate  (cytosol)
   Genes: ECOD_RS24360 or ECOD_RS09385

18. myristoyl-cardiolipin synthase (CLPNS140), EC 2.7.8.-
   2 Phosphatidylglycerol (ditetradecanoyl, n-C14:0) <=> cardiolipin (tetratetradecanoyl, n-C14:0) + Glycerol  (cytosol)
   Genes: ECOD_RS21715 or ECOD_RS00790

19. palmitoyl-cardiolipin synthase (CLPNS160), EC 2.7.8.-
   2 Phosphatidylglycerol (dihexadecanoyl, n-C16:0) <=> cardiolipin (tetrahexadecanoyl, n-C16:0) + Glycerol  (cytosol)
   Genes: ECOD_RS00790 or ECOD_RS21715

20. stearoyl-cardiolipin synthase (CLPNS180), EC 2.7.8.-
   2 Phosphatidylglycerol (dioctadecanoyl, n-C18:0) <=> cardiolipin (tetraoctadecanoyl, n-C18:0) + Glycerol  (cytosol)
   Genes: ECOD_RS00790 or ECOD_RS21715

21. anteisopentadecanoyl-cardiolipin synthase (CLPNSAI15), EC 2.7.8.-
   2 Phosphatidylglycerol (12-methyl-tetradecanoyl, anteiso-C15) <=> cardiolipin (12-methyl-tetradecanoyl, anteiso-C15) + Glycerol  (cytosol)
   Genes: ECOD_RS21715 or ECOD_RS00790

22. anteisoheptadecanoyl-cardiolipin synthase (CLPNSAI17), EC 2.7.8.-
   2 Phosphatidylglycerol (14-methyl-hexadecanoyl, anteiso-C17) <=> cardiolipin (14-methyl-hexadecanoyl, anteiso-C17) + Glycerol  (cytosol)
   Genes: ECOD_RS21715 or ECOD_RS00790

23. isotetradecanoyl-cardiolipin synthase (CLPNSI14), EC 2.7.8.-
   2 Phosphatidylglycerol (12-methyltridecanoyl, iso-C14) <=> cardiolipin (12-methyl-tridecanoyl, iso-C14) + Glycerol  (cytosol)
   Genes: ECOD_RS00790 or ECOD_RS21715

24. isopentadecanoyl-cardiolipin synthase (CLPNSI15), EC 2.7.8.-
   2 Phosphatidylglycerol (13-methyltetradecanoyl, iso-C15) <=> cardiolipin (13-methyl-tetradecanoyl, iso-C15) + Glycerol  (cytosol)
   Genes: ECOD_RS00790 or ECOD_RS21715

25. isohexadecanoyl-cardiolipin synthase (CLPNSI16), EC 2.7.8.-
   2 Phosphatidylglycerol (14-methylpentadecanoyl, iso-C16) <=> cardiolipin (14-methyl-pentadecanoyl, iso-C16) + Glycerol  (cytosol)
   Genes: ECOD_RS21715 or ECOD_RS00790

26. isoheptadecanoyl-cardiolipin synthase (CLPNSI17), EC 2.7.8.-
   2 Phosphatidylglycerol (15-methyl-hexadecanoyl, iso-C17) <=> cardiolipin (15-methyl-hexadecanoyl, iso-C17) + Glycerol  (cytosol)
   Genes: ECOD_RS00790 or ECOD_RS21715

27. Glycerol dehydrogenase (GLYCDx), EC 1.1.1.6
   Glycerol + NAD+ => glycerone + H+ + NADH  (cytosol)
   Genes: ECOD_RS23550 or ECOD_RS14115

28. Glycerol Kinase (GLYK), EC 2.7.1.30
   ATP + Glycerol => ADP + Glycerol 3-phosphate + H+  (cytosol)
   Genes: ECOD_RS13995

29. glycerol-3-phosphate acyltransferase (C12:0) (G3PAT120), EC 2.3.1.15
   Dodecanoyl-ACP (n-C12:0ACP) + Glycerol 3-phosphate => 1-acyl-sn-glycerol 3-phosphate(2-) + acyl carrier protein  (cytosol)
   Genes: ECOD_RS14635 or (ECOD_RS05110 and ECOD_RS08465)

30. 1-tetradecanoyl-sn-glycerol 3-phosphate O-acyltransferase (n-C12:0) (AGPAT120), EC 2.3.1.51
   1-acyl-sn-glycerol 3-phosphate(2-) + Dodecanoyl-ACP (n-C12:0ACP) => acyl carrier protein + 1,2-didodecanoyl-sn-glycerol 3-phosphate  (cytosol)
   Genes: ECOD_RS05305

31. CDP-diacylglycerol synthetase (n-C12:0) (DASYN120), EC 2.7.7.41
   CTP + H+ + 1,2-didodecanoyl-sn-glycerol 3-phosphate => CDP-1,2-didodecanoylglycerol + Diphosphate  (cytosol)
   Genes: ECOD_RS17180 or ECOD_RS09970

32. CDP-Diacylglycerol pyrophostatase (n-C12:0) (CDAPPA120), EC 3.6.1.26
   CDP-1,2-didodecanoylglycerol + H2O => CMP + 2 H+ + 1,2-didodecanoyl-sn-glycerol 3-phosphate  (cytosol)
   Genes: ECOD_RS13955

33. Phosphatidylglycerol synthase (n-C12:0) (PGSA120), EC 2.7.8.5
   CDP-1,2-didodecanoylglycerol + Glycerol 3-phosphate => CMP + H+ + Phosphatidylglycerophosphate (didodecanoyl, n-C12:0)  (cytosol)
   Genes: ECOD_RS09965 or ECOD_RS19015

34. phosphatidylglycerol phosphate phosphatase (n-C14:0) (PGPP120), EC 3.1.3.27
   H2O + Phosphatidylglycerophosphate (didodecanoyl, n-C12:0) => Phosphatidylglycerol (didodecanoyl, n-C12:0) + phosphate  (cytosol)
   Genes: ECOD_RS24360 or ECOD_RS09385

35. Phosphatidylserine syntase (n-C12:0) (PSSA120), EC 2.7.8.8
   CDP-1,2-didodecanoylglycerol + L-serine => CMP + H+ + phosphatidylserine (didodecanoyl, n-C12:0)  (cytosol)
   Genes: ECOD_RS07340

36. Phosphatidylserine decarboxylase (n-C12:0) (PSD120), EC 4.1.1.65
   H+ + phosphatidylserine (didodecanoyl, n-C12:0) => CO2 + phosphatidylethanolamine (didodecanoyl, n-C12:0)  (cytosol)
   Genes: ECOD_RS15315

37. Lysophospholipase L1 (2-acylglycerophosphotidate, n-C12:0) (LPLIPAL1A120), EC 3.1.1.5
   1-acyl-sn-glycerol 3-phosphate(2-) + H2O => laurate + Glycerol 3-phosphate + H+  (cytosol)
   Genes: ECOD_RS13500

38. glycerol-3-phosphate acyltransferase (C14:0) (G3PAT140), EC 2.3.1.15
   Glycerol 3-phosphate + Myristoyl-ACP (n-C14:0ACP) => 1-tetradecanoyl-sn-glycerol 3-phosphate + acyl carrier protein  (cytosol)
   Genes: ECOD_RS14635 or (ECOD_RS05110 and ECOD_RS08465)

39. 1-tetradecanoyl-sn-glycerol 3-phosphate O-acyltransferase (n-C14:0) (AGPAT140), EC 2.3.1.51
   1-tetradecanoyl-sn-glycerol 3-phosphate + Myristoyl-ACP (n-C14:0ACP) => acyl carrier protein + 1,2-ditetradecanoyl-sn-glycerol 3-phosphate  (cytosol)
   Genes: ECOD_RS05305

40. Lysophospholipase L1 (2-acylglycerophosphotidate, n-C14:0) (LPLIPAL1A140), EC 3.1.1.5
   1-tetradecanoyl-sn-glycerol 3-phosphate + H2O => Glycerol 3-phosphate + H+ + tetradecanoate (n-C14:0)  (cytosol)
   Genes: ECOD_RS13500

41. glycerol-3-phosphate acyltransferase (C14:1) (G3PAT141), EC 2.3.1.15
   Glycerol 3-phosphate + cis-tetradec-7-enoyl-[acyl-carrier protein] (n-C14:1) => 1-tetradec-7-enoyl-sn-glycerol 3-phosphate + acyl carrier protein  (cytosol)
   Genes: ECOD_RS14635 or (ECOD_RS05110 and ECOD_RS08465)

42. 1-tetradec-7-enoyl-sn-glycerol 3-phosphate O-acyltransferase (n-C14:1) (AGPAT141), EC 2.3.1.51
   1-tetradec-7-enoyl-sn-glycerol 3-phosphate + cis-tetradec-7-enoyl-[acyl-carrier protein] (n-C14:1) => acyl carrier protein + 1,2-ditetradec-7-enoyl-sn-glycerol 3-phosphate  (cytosol)
   Genes: ECOD_RS05305

43. CDP-diacylglycerol synthetase (n-C14:1) (DASYN141), EC 2.7.7.41
   CTP + H+ + 1,2-ditetradec-7-enoyl-sn-glycerol 3-phosphate => CDP-1,2-ditetradec-7-enoylglycerol + Diphosphate  (cytosol)
   Genes: ECOD_RS09970 or ECOD_RS17180

44. CDP-Diacylglycerol pyrophostatase (n-C14:1) (CDAPPA141), EC 3.6.1.26
   CDP-1,2-ditetradec-7-enoylglycerol + H2O => CMP + 2 H+ + 1,2-ditetradec-7-enoyl-sn-glycerol 3-phosphate  (cytosol)
   Genes: ECOD_RS13955

45. Phosphatidylglycerol synthase (n-C14:1) (PGSA141), EC 2.7.8.5
   CDP-1,2-ditetradec-7-enoylglycerol + Glycerol 3-phosphate => CMP + H+ + Phosphatidylglycerophosphate (ditetradec-7-enoyl, n-C14:1)  (cytosol)
   Genes: ECOD_RS09965 or ECOD_RS19015

46. phosphatidylglycerol phosphate phosphatase (n-C14:1) (PGPP141), EC 3.1.3.27
   H2O + Phosphatidylglycerophosphate (ditetradec-7-enoyl, n-C14:1) => Phosphatidylglycerol (ditetradec-7-enoyl, n-C14:1) + phosphate  (cytosol)
   Genes: ECOD_RS24360 or ECOD_RS09385

47. Phosphatidylserine syntase (n-C14:1) (PSSA141), EC 2.7.8.8
   CDP-1,2-ditetradec-7-enoylglycerol + L-serine => CMP + H+ + phosphatidylserine (ditetradec-7-enoyl, n-C14:1)  (cytosol)
   Genes: ECOD_RS07340

48. Phosphatidylserine decarboxylase (n-C14:1) (PSD141), EC 4.1.1.65
   H+ + phosphatidylserine (ditetradec-7-enoyl, n-C14:1) => CO2 + phosphatidylethanolamine (ditetradec-7-enoyl, n-C14:1)  (cytosol)
   Genes: ECOD_RS15315

49. Lysophospholipase L1 (2-acylglycerophosphotidate, n-C14:1) (LPLIPAL1A141), EC 3.1.1.5
   1-tetradec-7-enoyl-sn-glycerol 3-phosphate + H2O => Glycerol 3-phosphate + H+ + tetradecenoate (n-C14:1)  (cytosol)
   Genes: ECOD_RS13500

50. glycerol-3-phosphate acyltransferase (C16:0) (G3PAT160), EC 2.3.1.15
   Glycerol 3-phosphate + Palmitoyl-ACP (n-C16:0ACP) => 1-hexadecanoyl-sn-glycerol 3-phosphate + acyl carrier protein  (cytosol)
   Genes: ECOD_RS14635 or (ECOD_RS08465 and ECOD_RS05110)

51. palmitoyl-1-acylglycerol-3-phosphate O-acyltransferase (ACOAAGPAT160), EC 2.3.1.51
   1-hexadecanoyl-sn-glycerol 3-phosphate + Palmitoyl-CoA (n-C16:0CoA) => CoA + 1,2-dihexadecanoyl-sn-glycerol 3-phosphate  (cytosol)
   Genes: ECOD_RS05305

52. CDP-diacylglycerol synthetase (n-C16:0) (DASYN160), EC 2.7.7.41
   CTP + H+ + 1,2-dihexadecanoyl-sn-glycerol 3-phosphate => CDP-1,2-dihexadecanoylglycerol + Diphosphate  (cytosol)
   Genes: ECOD_RS17180 or ECOD_RS09970

53. CDP-Diacylglycerol pyrophostatase (n-C16:0) (CDAPPA160), EC 3.6.1.26
   CDP-1,2-dihexadecanoylglycerol + H2O => CMP + 2 H+ + 1,2-dihexadecanoyl-sn-glycerol 3-phosphate  (cytosol)
   Genes: ECOD_RS13955

54. Phosphatidylglycerol synthase (n-C16:0) (PGSA160), EC 2.7.8.5
   CDP-1,2-dihexadecanoylglycerol + Glycerol 3-phosphate => CMP + H+ + Phosphatidylglycerophosphate (dihexadecanoyl, n-C16:0)  (cytosol)
   Genes: ECOD_RS09965 or ECOD_RS19015

55. phosphatidylglycerol phosphate phosphatase (n-C16:0) (PGPP160), EC 3.1.3.27
   H2O + Phosphatidylglycerophosphate (dihexadecanoyl, n-C16:0) => Phosphatidylglycerol (dihexadecanoyl, n-C16:0) + phosphate  (cytosol)
   Genes: ECOD_RS24360 or ECOD_RS09385

56. Phosphatidylserine syntase (n-C16:0) (PSSA160), EC 2.7.8.8
   CDP-1,2-dihexadecanoylglycerol + L-serine => CMP + H+ + phosphatidylserine (dihexadecanoyl, n-C16:0)  (cytosol)
   Genes: ECOD_RS07340

57. Phosphatidylserine decarboxylase (n-C16:0) (PSD160), EC 4.1.1.65
   H+ + phosphatidylserine (dihexadecanoyl, n-C16:0) => CO2 + phosphatidylethanolamine (dihexadecanoyl, n-C16:0)  (cytosol)
   Genes: ECOD_RS15315

58. 1-hexadecanoyl-sn-glycerol 3-phosphate O-acyltransferase (n-C16:0) (AGPAT160), EC 2.3.1.51
   1-hexadecanoyl-sn-glycerol 3-phosphate + Palmitoyl-ACP (n-C16:0ACP) => acyl carrier protein + 1,2-dihexadecanoyl-sn-glycerol 3-phosphate  (cytosol)
   Genes: ECOD_RS05305

59. Lysophospholipase L1 (2-acylglycerophosphotidate, n-C16:0) (LPLIPAL1A160), EC 3.1.1.5
   1-hexadecanoyl-sn-glycerol 3-phosphate + H2O => Glycerol 3-phosphate + H+ + Hexadecanoate (n-C16:0)  (cytosol)
   Genes: ECOD_RS13500

60. glycerol-3-phosphate acyltransferase (C16:1) (G3PAT161), EC 2.3.1.15
   Glycerol 3-phosphate + cis-hexadec-9-enoyl-[acyl-carrier protein] (n-C16:1) => 1-hexadec-9-enoyl-sn-glycerol 3-phosphate + acyl carrier protein  (cytosol)
   Genes: ECOD_RS14635 or (ECOD_RS05110 and ECOD_RS08465)

61. 1-hexadec-7-enoyl-sn-glycerol 3-phosphate O-acyltransferase (n-C16:1) (AGPAT161), EC 2.3.1.51
   1-hexadec-9-enoyl-sn-glycerol 3-phosphate + cis-hexadec-9-enoyl-[acyl-carrier protein] (n-C16:1) => acyl carrier protein + 1,2-dihexadec-9-enoyl-sn-glycerol 3-phosphate  (cytosol)
   Genes: ECOD_RS05305

62. CDP-diacylglycerol synthetase (n-C16:1) (DASYN161), EC 2.7.7.41
   CTP + H+ + 1,2-dihexadec-9-enoyl-sn-glycerol 3-phosphate => CDP-1,2-dihexadec-9-enoylglycerol + Diphosphate  (cytosol)
   Genes: ECOD_RS09970 or ECOD_RS17180

63. CDP-Diacylglycerol pyrophostatase (n-C16:1) (CDAPPA161), EC 3.6.1.26
   CDP-1,2-dihexadec-9-enoylglycerol + H2O => CMP + 2 H+ + 1,2-dihexadec-9-enoyl-sn-glycerol 3-phosphate  (cytosol)
   Genes: ECOD_RS13955

64. Phosphatidylglycerol synthase (n-C16:1) (PGSA161), EC 2.7.8.5
   CDP-1,2-dihexadec-9-enoylglycerol + Glycerol 3-phosphate => CMP + H+ + Phosphatidylglycerophosphate (dihexadec-9-enoyl, n-C16:1)  (cytosol)
   Genes: ECOD_RS09965 or ECOD_RS19015

65. phosphatidylglycerol phosphate phosphatase (n-C16:1) (PGPP161), EC 3.1.3.27
   H2O + Phosphatidylglycerophosphate (dihexadec-9-enoyl, n-C16:1) => Phosphatidylglycerol (dihexadec-9-enoyl, n-C16:1) + phosphate  (cytosol)
   Genes: ECOD_RS24360 or ECOD_RS09385

66. Phosphatidylserine syntase (n-C16:1) (PSSA161), EC 2.7.8.8
   CDP-1,2-dihexadec-9-enoylglycerol + L-serine => CMP + H+ + phosphatidylserine (dihexadec-9-enoyl, n-C16:1)  (cytosol)
   Genes: ECOD_RS07340

67. Phosphatidylserine decarboxylase (n-C16:1) (PSD161), EC 4.1.1.65
   H+ + phosphatidylserine (dihexadec-9-enoyl, n-C16:1) => CO2 + phosphatidylethanolamine (dihexadec-9enoyl, n-C16:1)  (cytosol)
   Genes: ECOD_RS15315

68. Lysophospholipase L1 (2-acylglycerophosphotidate, n-C16:1) (LPLIPAL1A161), EC 3.1.1.5
   1-hexadec-9-enoyl-sn-glycerol 3-phosphate + H2O => Glycerol 3-phosphate + H+ + Hexadecenoate (n-C16:1)  (cytosol)
   Genes: ECOD_RS13500

69. glycerol-3-phosphate acyltransferase (C18:0) (G3PAT180), EC 2.3.1.15
   Glycerol 3-phosphate + Octadecanoyl-ACP (n-C18:0ACP) => 1-octadecanoyl-sn-glycerol 3-phosphate + acyl carrier protein  (cytosol)
   Genes: ECOD_RS14635 or (ECOD_RS05110 and ECOD_RS08465)

70. stearoyl-1-acylglycerol-3-phosphate O-acyltransferase (ACOAAGPAT180), EC 2.3.1.51
   1-octadecanoyl-sn-glycerol 3-phosphate + Stearoyl-CoA (n-C18:0CoA) => CoA + 1,2-dioctadecanoyl-sn-glycerol 3-phosphate  (cytosol)
   Genes: ECOD_RS05305

71. CDP-diacylglycerol synthetase (n-C18:0) (DASYN180), EC 2.7.7.41
   CTP + H+ + 1,2-dioctadecanoyl-sn-glycerol 3-phosphate => CDP-1,2-dioctadecanoylglycerol + Diphosphate  (cytosol)
   Genes: ECOD_RS17180 or ECOD_RS09970

72. CDP-Diacylglycerol pyrophostatase (n-C18:0) (CDAPPA180), EC 3.6.1.26
   CDP-1,2-dioctadecanoylglycerol + H2O => CMP + 2 H+ + 1,2-dioctadecanoyl-sn-glycerol 3-phosphate  (cytosol)
   Genes: ECOD_RS13955

73. Phosphatidylglycerol synthase (n-C18:0) (PGSA180), EC 2.7.8.5
   CDP-1,2-dioctadecanoylglycerol + Glycerol 3-phosphate => CMP + H+ + Phosphatidylglycerophosphate (dioctadecanoyl, n-C18:0)  (cytosol)
   Genes: ECOD_RS09965 or ECOD_RS19015

74. phosphatidylglycerol phosphate phosphatase (n-C18:0) (PGPP180), EC 3.1.3.27
   H2O + Phosphatidylglycerophosphate (dioctadecanoyl, n-C18:0) => Phosphatidylglycerol (dioctadecanoyl, n-C18:0) + phosphate  (cytosol)
   Genes: ECOD_RS24360 or ECOD_RS09385

75. Phosphatidylserine syntase (n-C18:0) (PSSA180), EC 2.7.8.8
   CDP-1,2-dioctadecanoylglycerol + L-serine => CMP + H+ + phosphatidylserine (dioctadecanoyl, n-C18:0)  (cytosol)
   Genes: ECOD_RS07340

76. Phosphatidylserine decarboxylase (n-C18:0) (PSD180), EC 4.1.1.65
   H+ + phosphatidylserine (dioctadecanoyl, n-C18:0) => CO2 + phosphatidylethanolamine (dioctadecanoyl, n-C18:0)  (cytosol)
   Genes: ECOD_RS15315

77. 1-octadecanoyl-sn-glycerol 3-phosphate O-acyltransferase (n-C18:0) (AGPAT180), EC 2.3.1.51
   1-octadecanoyl-sn-glycerol 3-phosphate + Octadecanoyl-ACP (n-C18:0ACP) => acyl carrier protein + 1,2-dioctadecanoyl-sn-glycerol 3-phosphate  (cytosol)
   Genes: ECOD_RS05305

78. Lysophospholipase L1 (2-acylglycerophosphotidate, n-C18:0) (LPLIPAL1A180), EC 3.1.1.5
   1-octadecanoyl-sn-glycerol 3-phosphate + H2O => Glycerol 3-phosphate + H+ + octadecanoate (n-C18:0)  (cytosol)
   Genes: ECOD_RS13500

79. glycerol-3-phosphate acyltransferase (C18:1) (G3PAT181), EC 2.3.1.15
   Glycerol 3-phosphate + cis-octadec-11-enoyl-[acyl-carrier protein] (n-C18:1) => 1-octadec-11-enoyl-sn-glycerol 3-phosphate + acyl carrier protein  (cytosol)
   Genes: ECOD_RS14635 or (ECOD_RS08465 and ECOD_RS05110)

80. 1-octadec-7-enoyl-sn-glycerol 3-phosphate O-acyltransferase (n-C18:1) (AGPAT181), EC 2.3.1.51
   1-octadec-11-enoyl-sn-glycerol 3-phosphate + cis-octadec-11-enoyl-[acyl-carrier protein] (n-C18:1) => acyl carrier protein + 1,2-dioctadec-11-enoyl-sn-glycerol 3-phosphate  (cytosol)
   Genes: ECOD_RS05305

81. CDP-diacylglycerol synthetase (n-C18:1) (DASYN181), EC 2.7.7.41
   CTP + H+ + 1,2-dioctadec-11-enoyl-sn-glycerol 3-phosphate => CDP-1,2-dioctadec-11-enoylglycerol + Diphosphate  (cytosol)
   Genes: ECOD_RS17180 or ECOD_RS09970

82. CDP-Diacylglycerol pyrophostatase (n-C18:1) (CDAPPA181), EC 3.6.1.26
   CDP-1,2-dioctadec-11-enoylglycerol + H2O => CMP + 2 H+ + 1,2-dioctadec-11-enoyl-sn-glycerol 3-phosphate  (cytosol)
   Genes: ECOD_RS13955

83. Phosphatidylglycerol synthase (n-C18:1) (PGSA181), EC 2.7.8.5
   CDP-1,2-dioctadec-11-enoylglycerol + Glycerol 3-phosphate => CMP + H+ + Phosphatidylglycerophosphate (dioctadec-11-enoyl, n-C18:1)  (cytosol)
   Genes: ECOD_RS09965 or ECOD_RS19015

84. phosphatidylglycerol phosphate phosphatase (n-C18:1) (PGPP181), EC 3.1.3.27
   H2O + Phosphatidylglycerophosphate (dioctadec-11-enoyl, n-C18:1) => Phosphatidylglycerol (dioctadec-11-enoyl, n-C18:1) + phosphate  (cytosol)
   Genes: ECOD_RS24360 or ECOD_RS09385

85. Phosphatidylserine syntase (n-C18:1) (PSSA181), EC 2.7.8.8
   CDP-1,2-dioctadec-11-enoylglycerol + L-serine => CMP + H+ + phosphatidylserine (dioctadec-11-enoyl, n-C18:1)  (cytosol)
   Genes: ECOD_RS07340

86. Phosphatidylserine decarboxylase (n-C18:1) (PSD181), EC 4.1.1.65
   H+ + phosphatidylserine (dioctadec-11-enoyl, n-C18:1) => CO2 + phosphatidylethanolamine (dioctadec-11-enoyl, n-C18:1)  (cytosol)
   Genes: ECOD_RS15315

87. Lysophospholipase L1 (2-acylglycerophosphotidate, n-C18:1) (LPLIPAL1A181), EC 3.1.1.5
   1-octadec-11-enoyl-sn-glycerol 3-phosphate + H2O => Glycerol 3-phosphate + H+ + octadecenoate (n-C18:1)  (cytosol)
   Genes: ECOD_RS13500

88. anteisopentadecanoyl-glycerol-3-phosphate O-acyltransferase (G3PATAI15), EC 2.3.1.15
   fa4coa,Anteiso-C15:0 CoA Anteisopentadecanoyl-CoA + Glycerol 3-phosphate + H+ => 1-anteisopentadecanoyl-sn-glycerol 3-phosphate (12-methyl-tetradecanoyl, anteiso-C15) + CoA  (cytosol)
   Genes: ECOD_RS14635 or (ECOD_RS08465 and ECOD_RS05110)

89. anteisopentadecanoyl-1-acylglycerol-3-phosphate O-acyltransferase (ACOAAGPATAI15), EC 2.3.1.51
   1-anteisopentadecanoyl-sn-glycerol 3-phosphate (12-methyl-tetradecanoyl, anteiso-C15) + fa4coa,Anteiso-C15:0 CoA Anteisopentadecanoyl-CoA => CoA + H+ + 1,2-dianteisopentadecanoyl-sn-glycerol 3-phosphate (12-methyl-tetradecanoyl, anteiso-C15)  (cytosol)
   Genes: ECOD_RS05305

90. anteisopentadecanoyl-phosphatidate cytidylyltransferase (DASYNAI15), EC 2.7.7.41
   CTP + H+ + 1,2-dianteisopentadecanoyl-sn-glycerol 3-phosphate (12-methyl-tetradecanoyl, anteiso-C15) => CDP-1,2-dianteisopentadecanoylglycerol (12-methyl-tetradecanoyl, anteiso-C15) + Diphosphate  (cytosol)
   Genes: ECOD_RS09970 or ECOD_RS17180

91. anteisopentadecanoyl-CDPdiacylglycerolsn-glycerol-3-phosphate 3-phosphatidyltransferase (PGSAAI15), EC 2.7.8.5
   CDP-1,2-dianteisopentadecanoylglycerol (12-methyl-tetradecanoyl, anteiso-C15) + Glycerol 3-phosphate => CMP + H+ + Phosphatidylglycerophosphate (12-methyl-tetradecanoyl, anteiso-C15)  (cytosol)
   Genes: ECOD_RS19015 or ECOD_RS09965

92. anteisopentadecanoyl-Phosphatidylglycerophosphate phosphohydrolase (PGPPAI15), EC 3.1.3.27
   H2O + Phosphatidylglycerophosphate (12-methyl-tetradecanoyl, anteiso-C15) => Phosphatidylglycerol (12-methyl-tetradecanoyl, anteiso-C15) + phosphate  (cytosol)
   Genes: ECOD_RS24360 or ECOD_RS09385

93. anteisopentadecanoyl-CDPdiacylglycerol-serine O-phosphatidyltransferase (PSSAAI15), EC 2.7.8.8
   CDP-1,2-dianteisopentadecanoylglycerol (12-methyl-tetradecanoyl, anteiso-C15) + L-serine => CMP + H+ + Phosphatidylserine (12-methyl-tetradecanoyl, anteiso-C15)  (cytosol)
   Genes: ECOD_RS07340

94. anteisopentadecanoyl-phosphatidylserine decarboxylase (PSDAI15), EC 4.1.1.65
   H+ + Phosphatidylserine (12-methyl-tetradecanoyl, anteiso-C15) => CO2 + Phosphatidylethanolamine (12-methyl-tetradecanoyl, anteiso-C15)  (cytosol)
   Genes: ECOD_RS15315

95. anteisoheptadecanoyl-glycerol-3-phosphate O-acyltransferase (G3PATAI17), EC 2.3.1.15
   fa12coa,Anteiso-C17:0 CoA Anteisoheptadecanoyl-CoA + Glycerol 3-phosphate => 1-anteisoheptadecanoyl-sn-glycerol 3-phosphate (14-methyl-hexadecanoyl, anteiso-C17) + CoA  (cytosol)
   Genes: ECOD_RS14635 or (ECOD_RS08465 and ECOD_RS05110)

96. anteisoheptadecanoyl-1-acylglycerol-3-phosphate O-acyltransferase (ACOAAGPATAI17), EC 2.3.1.51
   1-anteisoheptadecanoyl-sn-glycerol 3-phosphate (14-methyl-hexadecanoyl, anteiso-C17) + fa12coa,Anteiso-C17:0 CoA Anteisoheptadecanoyl-CoA => CoA + 1,2-dianteisoheptadecanoyl-sn-glycerol 3-phosphate (14-methyl-hexadecanoyl, anteiso-C17)  (cytosol)
   Genes: ECOD_RS05305

97. anteisoheptadecanoyl-phosphatidate cytidylyltransferase (DASYNAI17), EC 2.7.7.41
   CTP + H+ + 1,2-dianteisoheptadecanoyl-sn-glycerol 3-phosphate (14-methyl-hexadecanoyl, anteiso-C17) => CDP-1,2-dianteisoheptadecanoylglycerol (14-methyl-hexadecanoyl, anteiso-C17) + Diphosphate  (cytosol)
   Genes: ECOD_RS17180 or ECOD_RS09970

98. anteisoheptadecanoyl-CDPdiacylglycerolsn-glycerol-3-phosphate 3-phosphatidyltransferase (PGSAAI17), EC 2.7.8.5
   CDP-1,2-dianteisoheptadecanoylglycerol (14-methyl-hexadecanoyl, anteiso-C17) + Glycerol 3-phosphate => CMP + H+ + Phosphatidylglycerophosphate (14-methyl-hexadecanoyl, anteiso-C17)  (cytosol)
   Genes: ECOD_RS19015 or ECOD_RS09965